allOutput (diCenzo-GC/S_meliloti_pSymA_swapping): beta-Alanine metabolism
Organism: an organism or community that the file does not name
3 reactions and 4 genes.
The model file names no subsystems; reactions are grouped by the subsystem or pathway that their identifiers have in BiGG, VMH, KEGG or MetaCyc, so a group may be only a fragment of its pathway.

1. L-Alanine:3-oxopropanoate aminotransferase, EC 2.6.1.18
   L-Alanine + 3-Oxopropanoate <=> Pyruvate + beta-Alanine  (cytosol)
   Genes: Annotated_BL225C.CDS.9362 or Annotated_BL225C.CDS.10195

2. Pantoate beta alanine ligase AMP forming, EC 6.3.2.1
   ATP + beta-Alanine + Pantoate => PPi + AMP + PAN  (cytosol)
   Genes: Annotated_BL225C.CDS.9116

3. 3-Oxopropanoate:NAD+ oxidoreductase (decarboxylating,, EC 1.2.1.18, 1.2.1.27
   CoA + NAD + 3-Oxopropanoate <=> CO2 + Acetyl-CoA + NADH  (cytosol)
   Genes: Annotated_BL225C.CDS.7479

Genes: Annotated_BL225C.CDS.9362, Annotated_BL225C.CDS.10195, Annotated_BL225C.CDS.9116, Annotated_BL225C.CDS.7479